GCA_003697165.2 (dienerlab/2026_strain_course): UDP-alpha-D-galactose biosynthesis
Organism: an organism or community that the file does not name
3 reactions and 1 gene.

1. UDPglucose 4-epimerase (rxn00214_c0), EC 5.1.3.2
   UDP-glucose ⇌ UDP-galactose  (cytosol)
   Genes: CP033092_2_3102
   MetaNetX MNXR105057

2. UDP-N-acetyl-D-glucosamine 4-epimerase (rxn00295_c0), EC 5.1.3.2
   UDP-N-acetylglucosamine ⇌ UDP-N-acetyl-D-galactosamine  (cytosol)
   Genes: CP033092_2_3102
   KEGG R00418; MetaNetX MNXR105027

3. dTDPglucose 4-epimerase (rxn02138_c0), EC 5.1.3.2
   dTDPglucose ⇌ dTDP-galactose  (cytosol)
   Genes: CP033092_2_3102
   KEGG R02984; MetaNetX MNXR107867